Fusarium_graminearum_carvefungi (JorgeAEP/JorgeEspejel_MasterThesis): Reactions with no subsystem (part 1 of 2)
Organism: Fusarium graminearum
263 reactions and 120 genes.

reaction | equation | compartment | EC | gene rule | PMID
UF00292_C: long-chain alcohol oxidase (1.1.3.20) | dodecan-1-ol + dioxygen => dodecanal + hydrogen peroxide | cytosol | 1.1.3.20 | FGSG_06918 | -
UF00010_C: alcohol dehydrogenase (1.1.1.-) | NAD(1-) + dodecan-1-ol <=> dodecanal + H+ + NADH(2-) | cytosol | 1.1.1.- | - | -
UF00018_C: alcohol dehydrogenase (1.1.1.1) | 3-methylthiopropanal + H+ + NADH(2-) => methionol + NAD(1-) | cytosol | 1.1.1.1 | XP_011317906.1 | -
UF00057_C: L-iditol:NAD+ 2-oxidoreductase (1.1.1.14) | L-iditol + NAD(1-) <=> H+ + NADH(2-) + L-sorbopyranose | cytosol | 1.1.1.14 | FGSG_09599 | -
UF00353_C: (1.14.13.-) | H+ + NADH(2-) + dioxygen + Phenol => Catechol + water + NAD(1-) | cytosol | 1.14.13.- | - | -
UF00087_C: L-histidinol:NAD+ oxidoreductase (1.1.1.23) | water + L-histidinol(1+) + 2 NAD(1-) => 3 H+ + L-histidine zwitterion + 2 NADH(2-) | cytosol | 1.1.1.23 | XP_011316592.1 | -
UF00106_c: (R)-Lactate:NAD+ oxidoreductase (1.1.1.28) | H+ + NADH(2-) + pyruvate => (R)-lactate + NAD(1-) | cytosol | - | XP_011328009.1 | -
UF00233_C: L-rhamnose:NAD+ 1-oxidoreductase (1.1.1.378) | NAD(1-) + L-rhamnose => H+ + NADH(2-) + L-rhamnono-1,4-lactone | cytosol | 1.1.1.378 | FGSG_09882 | -
UF00126_c: 3-Hydroxy-2-methylpropanoate:NAD+ oxidoreductase (1.1.1.31|1.1.1.35) | H+ + (S)-methylmalonate semialdehyde + NADH(2-) => (S)-3-hydroxyisobutyrate + NAD(1-) | cytosol | - | FGSG_00090 | -
UF00492_c: 4-Aminobutyraldehyde:NAD+ oxidoreductase(1.2.1.3|1.2.1.19|1.2.1.-) | 4-ammoniobutanal + water + NAD(1-) => 4-aminobutanoate + 3 H+ + NADH(2-) | cytosol | - | XP_011316725.1 or XP_011318179.1 or XP_011324427.1 or XP_011317595.1 or XP_011321434.1 or XP_011315742.1 or FGSG_02392 or XP_011318042.1 or FGSG_02296 | -
UF00767_c: dihydrofolate:NAD+ oxidoreductase (1.5.1.3) | dihydrofolate(2-) + NAD(1-) <=> folate(2-) + H+ + NADH(2-) | cytosol | - | FGSG_09431 | -
UF00768_c: dihydrofolate:NADP+ oxidoreductase (1.5.1.3) | folate(2-) + H+ + NADPH(4-) => dihydrofolate(2-) + NADP(3-) | cytosol | - | FGSG_09431 | -
UF00772_c: 5.6.7.8-tetrahydrofolate:NADP+ oxidoreductase (1.5.1.3) | folate(2-) + 2 H+ + 2 NADPH(4-) => 2 NADP(3-) + (6S)-5,6,7,8-tetrahydrofolate | cytosol | - | FGSG_09431 | -
BIOMASS: BIOMASS - artificial | 0.253 (1->3)-beta-D-glucan 1 g [cytosol] + 0.048 ash 1 g [cytosol] + 60 ATP(4-) [cytosol] + 0.01 chitin 1 g [cytosol] + 0.005 DNA 1 g [cytosol] + 0.1 glycogen 1 g [cytosol] + 60 water [cytosol] + 0.07 mannan 1 g [cytosol] + 0.04 phospholipid 1 g [cytosol] + 0.4 protein [cytosol] + 0.058 RNA 1 g [cytosol] + 0.001 sterol [endoplasmic reticulum] + 0.015 Trehalose 1 g [cytosol] + 0.0001 ferricytochrome c [cytosol] + 0.0001 ferrocytochrome c [cytosol] + 0.0001 retinoate [cytosol] + 0.0001 thiamine(+) triphosphate(4-) [cytosol] + 0.0001 riboflavin(1-) [cytosol] + 0.0001 biotinate [cytosol] + 0.0001 ubiquinone-6 [mitochondrion] + 0.0001 coenzyme A(4-) [cytosol] + 0.0001 (6S)-5,6,7,8-tetrahydrofolate [cytosol] => 60 ADP(3-) [cytosol] + biomass 1 gDCW [cytosol] + 60 H+ [cytosol] + 60 hydrogenphosphate [cytosol] | several | - | - | -
UF00115_C: D-glucitol:NADP+ oxidoreductase (1.1.1.289) | H+ + NADPH(4-) + L-sorbopyranose => NADP(3-) + D-sorbitol | cytosol | 1.1.1.289 | FGSG_04248 or FGSG_06104 or XP_011318949.1 | -
UF00310_M: ubiquinol:oxygen oxidoreductase (H+-transporting)(1.10.3.10|1.10.3.11) | dioxygen + 2 ubiquinol-6 => 2 water + 2 ubiquinone-6 | mitochondrion | 1.10.3.10, 1.10.3.11, 7.1.1.3, 7.1.1.7 | XP_011317132.1 | -
UF00315_C: methanol:hydrogen-peroxide oxidoreductase (1.11.1.6|1.11.1.7|1.11.1.21) | methanol + hydrogen peroxide => formaldehyde + 2 water | cytosol | 1.11.1.6, 1.11.1.7, 1.11.1.21 | XP_011321829.1 or XP_011322820.1 | -
UF02148_c: S-(hydroxymethyl)glutathione formaldehyde-lyase (glutathione-forming)(4.4.1.22) | formaldehyde + reduced glutathione => S-(hydroxymethyl)glutathione(1-) + H+ | cytosol | - | XP_011325627.1 | -
UF00370_M: (1.14.13.-) | 2-hexaprenyl-6-methoxyphenol + dioxygen => 2-Hexaprenyl-6-methoxy-1,4-benzoquinone + water | mitochondrion | 1.14.13.- | - | -
UF00415_C: alkene monooxygenase (AMO) (1.14.14.-) | H+ + NADPH(4-) + hexadecane + dioxygen => water + NADP(3-) + hexadecan-1-ol | cytosol | 1.14.14.- | - | -
UF00296_C: long-chain alcohol oxidase (1.1.3.20) | hexadecan-1-ol + dioxygen => hydrogen peroxide + hexadecanal | cytosol | 1.1.3.20 | FGSG_06918 | -
UF00609_R: (1.3.1.93) | (2E)-icosenoyl-CoA + H+ + NADPH(4-) => icosanoyl-CoA(4-) + NADP(3-) | endoplasmic reticulum | 1.3.1.93 | FGSG_00629 | -
UF00966_R: very-long-chain acyl-CoA:malonyl-CoA C-acyltransferase (decarboxylating) (2.3.1.199) | icosanoyl-CoA(4-) + malonyl-CoA(5-) + H+ => 3-oxo-docosanoyl-CoA(4-) + carbon dioxide + coenzyme A(4-) | endoplasmic reticulum | 2.3.1.199 | XP_011327106.1 | -
UF00610_R: (1.3.1.93) | (2E)-docosenoyl-CoA + H+ + NADPH(4-) => behenoyl-CoA(4-) + NADP(3-) | endoplasmic reticulum | 1.3.1.93 | FGSG_00629 | -
UF00968_R: very-long-chain acyl-CoA:malonyl-CoA C-acyltransferase (decarboxylating) (2.3.1.199) | behenoyl-CoA(4-) + malonyl-CoA(5-) + H+ => 3-oxo-tetracosanoyl-CoA + carbon dioxide + coenzyme A(4-) | endoplasmic reticulum | 2.3.1.199 | XP_011327106.1 | -
UF00611_R: (1.3.1.93) | H+ + (2E)-hexacosenoyl-CoA + NADPH(4-) => hexacosanoyl-CoA + NADP(3-) | endoplasmic reticulum | 1.3.1.93 | FGSG_00629 | -
UF00612_R: (1.3.1.93) | H+ + NADPH(4-) + (2E)-tetracosenoyl-CoA => NADP(3-) + tetracosanoyl-CoA | endoplasmic reticulum | 1.3.1.93 | FGSG_00629 | -
UF00967_R: very-long-chain acyl-CoA:malonyl-CoA C-acyltransferase (decarboxylating) (2.3.1.199) | malonyl-CoA(5-) + tetracosanoyl-CoA + H+ => 3-oxo-hexacosanoyl-CoA(4-) + carbon dioxide + coenzyme A(4-) | endoplasmic reticulum | 2.3.1.199 | XP_011327106.1 | -
UF00718_C: dihydroorotate dehydrogenase, molecular oxygen can replace fumarate (1.3.98.1) | (S)-dihydroorotate + dioxygen => hydrogen peroxide + orotate | cytosol | 1.3.98.1 | FGSG_03777 | -
UF00747_C: methylamine:oxygen oxidoreductase (deaminating) (copper-containing) (1.4.3.21) | water + methylammonium + dioxygen => formaldehyde + hydrogen peroxide + ammonium | cytosol | 1.4.3.21 | FGSG_10677 | -
UF00750_X: D-alanine:oxygen oxidoreductase (deaminating) (1.4.3.3|1.4.3.19) | D-alanine zwitterion + water + dioxygen => hydrogen peroxide + ammonium + pyruvate | peroxisome | 1.4.3.3, 1.4.3.19 | XP_011328054.1 or FGSG_08170 or FGSG_10537 or XP_011317563.1 | -
UF00783_C: N.N-Dimethylglycine:oxygen oxidoreductase (demethylating) (1.5.3.10) | N,N-dimethylglycine zwitterion + water + dioxygen => formaldehyde + hydrogen peroxide + sarcosine zwitterion | cytosol | 1.5.3.10 | FGSG_03414 | -
UF00795_C: NADPH:oxygen oxidoreductase (1.6.3.1) | H+ + NADPH(4-) + dioxygen => hydrogen peroxide + NADP(3-) | cytosol | 1.6.3.1 | FGSG_11195 | -
UF01026_R: acyl-[acyl-carrier-protein]:malonyl-[acyl-carrier-protein] C-acyltransferase (decarboxylating) (2.3.1.41) | malonyl-CoA(5-) + stearoyl-CoA(4-) + H+ => 3-oxo-icosanoyl-CoA(4-) + carbon dioxide + coenzyme A(4-) | endoplasmic reticulum | 2.3.1.41, 2.3.1.85, 2.3.1.86, 2.3.1.179, 2.3.1.- | XP_011323837.1 | -
UF01078_C: mannosyl transferase (2.4.1.-) | dolichyl D-mannosyl phosphate + H+ => dolichyl phosphate + (1->4)-beta-D-mannan | cytosol | 2.4.1.- | - | -
UF02409_C: artificial | 6.1736 (1->4)-beta-D-mannan => mannan 1 g | cytosol | - | - | -
UF01093_C: (2.4.1.11) | water + UDP-D-glucose(2-) => Glycogen C6H10O5 + H+ + UDP(3-) | cytosol | 2.4.1.11 | XP_011326476.1 | -
UF01092_C: (2.4.1.1) | Glycogen C6H10O5 + hydrogenphosphate => alpha-D-glucose 1-phosphate(2-) | cytosol | 2.4.1.1 | XP_011328095.1 | -
UF01729_C: (3.2.1.3) | Glycogen C6H10O5 + water => alpha-D-glucose | cytosol | 3.2.1.3 | XP_011325918.1 or XP_011324928.1 | -
UF01265_C: dATP:D-glucose 6-phosphotransferase (2.7.1.1) | dATP(4-) + alpha-D-glucose => dADP(3-) + alpha-D-glucose 6-phosphate(2-) + H+ | cytosol | 2.7.1.1 | FGSG_13665 | -
UF01713_C: glycosidase (3.2.1.-) | water + salicin <=> salicyl alcohol + alpha-D-glucose | cytosol | 3.2.1.- | - | -
UF02408_C: artificial | 5.5507 Glycogen C6H10O5 => glycogen 1 g | cytosol | - | - | -
UF01345_C: (2.7.1.40) | H+ + phosphonatoenolpyruvate + UDP(3-) => pyruvate + UTP(4-) | cytosol | 2.7.1.40 | XP_011327304.1 | -
UF01209_c: L-Alanine:2-oxoglutarate aminotransferase (2.6.1.2) | L-glutamate + pyruvate => 2-oxoglutarate + L-alanine zwitterion | cytosol | - | FGSG_08443 | -
UF00344_C: xanthine.2-oxoglutarate:oxygen oxidoreductase (1.14.11.48) | 2-oxoglutarate + dioxygen + 9H-xanthine => carbon dioxide + succinate(2-) + Urate C5H4N4O3 + 2 H+ | cytosol | 1.14.11.48 | FGSG_02692 | -
UF01231_c: L-Leucine:2-oxoglutarate aminotransferase (2.6.1.6|2.6.1.42|2.6.1.67) | 4-methyl-2-oxopentanoate + L-glutamate <=> 2-oxoglutarate + L-leucine zwitterion | cytosol | - | FGSG_00049 or XP_011328206.1 or FGSG_04570 | -
UF01282_C: ATP:D-fructose-6-phosphate 1-phosphotransferase (2.7.1.11) | beta-D-fructofuranose 6-phosphate(2-) + UTP(4-) => beta-D-fructofuranose 1,6-bisphosphate(4-) + H+ + UDP(3-) | cytosol | 2.7.1.11 | XP_011328270.1 | -
UF01287_C: (2.7.1.11) | sedoheptulose 7-phosphate(2-) + UTP(4-) => H+ + sedoheptulose 1,7-bisphosphate(4-) + UDP(3-) | cytosol | 2.7.1.11 | XP_011328270.1 | -
UF01422_C: (2.7.4.3) | UMP(2-) + UTP(4-) => 2 UDP(3-) | cytosol | 2.7.4.3 | XP_011325672.1 | -
UF02414_C: artificial | 0.716 ATP(4-) + 0.697 CTP(4-) + 0.718 GTP(4-) + water + 3.064 H+ + 0.934 UTP(4-) => 3.064 diphosphate(3-) + RNA 1 g | cytosol | - | - | -
UF01094_C: Glycogen synthase (2.4.1.11) | water + UDP-D-glucose(2-) => (1,4-alpha-D-glucosyl)n + H+ + UDP(3-) | cytosol | 2.4.1.11 | XP_011326476.1 | -
UF01104_C: (2.4.1.18) | (1,4-alpha-D-glucosyl)n => Glycogen C6H10O5 | cytosol | 2.4.1.18 | XP_011321302.1 | -
UF01113_C: (2.4.2.-|4.1.3.-) | L-glutamine zwitterion + 5-[(5-phospho-1-deoxy-D-ribulos-1-ylimino)methylamino]-1-(5-phospho-beta-D-ribosyl)imidazole-4-carboxamide(4-) => 5-amino-1-(5-phospho-D-ribosyl)imidazole-4-carboxamide(2-) + D-erythro-1-(imidazol-4-yl)glycerol 3-phosphate(2-) + L-glutamate + H+ | cytosol | 2.4.2.-, 4.1.3.- | - | -
UF00872_c: acetyl-CoA:L-glutamate N-acetyltransferase (2.3.1.1) | acetyl-CoA(4-) + L-glutamate => N-acetyl-L-glutamate(2-) + coenzyme A(4-) + H+ | cytosol | - | FGSG_01939 | -
UF02299_C: medium-chain acyl-CoA ligase (6.2.1.1|6.2.1.2) | ATP(4-) + coenzyme A(4-) + hexanoate => AMP(2-) + hexanoyl-CoA(4-) + diphosphate(3-) | cytosol | 6.2.1.1, 6.2.1.2 | XP_011315979.1 | -
UF01644_C: 5'-nucleotidase | AMP(2-) + water => adenosine + hydrogenphosphate | cytosol | 3.1.3.5, 3.1.3.99 | FGSG_04235 | -
UF01594_C: acyl-CoA hydrolase (3.1.2.2|3.1.2.20) | water + hexanoyl-CoA(4-) => coenzyme A(4-) + H+ + hexanoate | cytosol | 3.1.2.2, 3.1.2.20 | FGSG_09692 | -
UF02318_C: long-chain-fatty-acid:CoA ligase (AMP-forming) (6.2.1.3) | ATP(4-) + coenzyme A(4-) + (9Z)-myristoleate => AMP(2-) + (9Z)-tetradecenoyl-CoA + diphosphate(3-) | cytosol | 6.2.1.3 | FGSG_01419 or FGSG_08543 | -
UF02325_C: long-chain-fatty-acid:CoA ligase (AMP-forming) (6.2.1.3) | ATP(4-) + coenzyme A(4-) + (9Z,12Z)-linoleate => AMP(2-) + (9Z,12Z)-linoleoyl-CoA + diphosphate(3-) | cytosol | 6.2.1.3 | FGSG_01419 or FGSG_08543 | -
UF01592_C: acyl-CoA thioesterase (3.1.2.2|3.1.2.20) | water + (9Z,12Z)-linoleoyl-CoA => coenzyme A(4-) + H+ + (9Z,12Z)-linoleate | cytosol | 3.1.2.2, 3.1.2.20 | FGSG_09692 | -
UF02328_C: long-chain-fatty-acid:CoA ligase (AMP-forming) (6.2.1.3) | ATP(4-) + coenzyme A(4-) + (9Z)-oleate => AMP(2-) + (9Z)-oleoyl-CoA + diphosphate(3-) + H+ | cytosol | 6.2.1.3 | FGSG_01419 or FGSG_08543 | -
UF01591_C: oleoyl-CoA hydrolase (3.1.2.2|3.1.2.20) | water + (9Z)-oleoyl-CoA => coenzyme A(4-) + (9Z)-oleate | cytosol | 3.1.2.2, 3.1.2.20 | FGSG_09692 | -
UF02329_C: medium-chain acyl-CoA ligase (6.2.1.1|6.2.1.2) | ATP(4-) + butyrate + coenzyme A(4-) => AMP(2-) + butyryl-CoA(4-) + diphosphate(3-) | cytosol | 6.2.1.1, 6.2.1.2 | XP_011315979.1 | -
UF01593_C: acyl-CoA hydrolase (3.1.2.2|3.1.2.20) | water + butyryl-CoA(4-) => coenzyme A(4-) + H+ + butyrate | cytosol | 3.1.2.2, 3.1.2.20 | FGSG_09692 | -
UF02331_C: long-chain-fatty-acid:CoA ligase (AMP-forming) (6.2.1.3) | ATP(4-) + coenzyme A(4-) + decanoate => AMP(2-) + decanoyl-CoA + diphosphate(3-) | cytosol | 6.2.1.3 | FGSG_01419 or FGSG_08543 | -
UF01565_C: acyl-CoA hydrolase (3.1.2.2|3.1.2.20) | water + decanoyl-CoA => coenzyme A(4-) + H+ + decanoate | cytosol | 3.1.2.2, 3.1.2.20 | FGSG_09692 | -
UF02334_C: long-chain-fatty-acid:CoA ligase (AMP-forming) (6.2.1.3) | ATP(4-) + coenzyme A(4-) + undecanoate => AMP(2-) + diphosphate(3-) + undecanoyl-CoA + 2 H+ | cytosol | 6.2.1.3 | FGSG_01419 or FGSG_08543 | -
UF01580_C: acyl-CoA hydrolase (3.1.2.2|3.1.2.20) | undecanoyl-CoA + water + H+ => undecanoate + coenzyme A(4-) | cytosol | 3.1.2.2, 3.1.2.20 | FGSG_09692 | -
UF02335_C: long-chain-fatty-acid:CoA ligase (AMP-forming) (6.2.1.3) | ATP(4-) + coenzyme A(4-) + dodecanoate => AMP(2-) + dodecanoyl-CoA + diphosphate(3-) | cytosol | 6.2.1.3 | FGSG_01419 or FGSG_08543 | -
UF01582_C: acyl-CoA hydrolase (3.1.2.2|3.1.2.19|3.1.2.20) | water + dodecanoyl-CoA => coenzyme A(4-) + H+ + dodecanoate | cytosol | 3.1.2.2, 3.1.2.19, 3.1.2.20 | FGSG_09692 | -
UF02337_C: long-chain-fatty-acid:CoA ligase (AMP-forming) (6.2.1.3) | ATP(4-) + coenzyme A(4-) + tetradecanoate => AMP(2-) + diphosphate(3-) + myristoyl-CoA(4-) | cytosol | 6.2.1.3 | FGSG_01419 or FGSG_08543 | -
UF01497_C: acetyl-CoA transferase (2.8.3.-) | acetate + myristoyl-CoA(4-) <=> acetyl-CoA(4-) + tetradecanoate | cytosol | 2.8.3.- | - | -
UF00871_C: (2.3.1.-) | acetyl-CoA(4-) + L-lysinium => N(6)-acetyl-L-lysine + coenzyme A(4-) + H+ | cytosol | 2.3.1.- | - | -
UF01783_C: lysyl oxidase (3.5.1.98) | N(6)-acetyl-L-lysine + water <=> acetate + L-lysinium | cytosol | 3.5.1.98 | FGSG_05636 | -
UF02339_C: long-chain-fatty-acid---CoA ligase (6.2.1.3) | ATP(4-) + coenzyme A(4-) + palmitate => AMP(2-) + palmitoyl-CoA(4-) + diphosphate(3-) | cytosol | 6.2.1.3 | FGSG_01419 or FGSG_08543 | -
UF02340_C: long-chain-fatty-acid---CoA ligase (6.2.1.3) | ATP(4-) + coenzyme A(4-) + (9Z)-hexadecenoate => AMP(2-) + (9Z)-palmitoleoyl-CoA + diphosphate(3-) | cytosol | 6.2.1.3 | FGSG_01419 or FGSG_08543 | -
UF01589_C: palmitoyl-CoA hydrolase (3.1.2.2|3.1.2.20) | water + (9Z)-palmitoleoyl-CoA => coenzyme A(4-) + H+ + (9Z)-hexadecenoate | cytosol | 3.1.2.2, 3.1.2.20 | FGSG_09692 | -
UF02342_C: long-chain-fatty-acid---CoA ligase (6.2.1.3) | ATP(4-) + coenzyme A(4-) + H+ + stearate => AMP(2-) + diphosphate(3-) + stearoyl-CoA(4-) | cytosol | 6.2.1.3 | FGSG_01419 or FGSG_08543 | -
UF02343_C: long-chain-fatty-acid---CoA ligase (6.2.1.3) | arachidate + ATP(4-) + coenzyme A(4-) => AMP(2-) + icosanoyl-CoA(4-) + diphosphate(3-) | cytosol | 6.2.1.3 | FGSG_01419 or FGSG_08543 | -
UF02344_C: long-chain-fatty-acid---CoA ligase (6.2.1.3) | ATP(4-) + behenate + coenzyme A(4-) => AMP(2-) + behenoyl-CoA(4-) + diphosphate(3-) | cytosol | 6.2.1.3 | FGSG_01419 or FGSG_08543 | -
UF02345_C: long-chain-fatty-acid---CoA ligase (6.2.1.3) | ATP(4-) + coenzyme A(4-) + lignocerate => AMP(2-) + diphosphate(3-) + tetracosanoyl-CoA | cytosol | 6.2.1.3 | FGSG_01419 or FGSG_08543 | -
UF02346_C: long-chain-fatty-acid---CoA ligase (6.2.1.3) | ATP(4-) + coenzyme A(4-) + cerotate => AMP(2-) + hexacosanoyl-CoA + diphosphate(3-) | cytosol | 6.2.1.3 | FGSG_01419 or FGSG_08543 | -
UF02347_C: long-chain-fatty-acid---CoA ligase (6.2.1.3) | ATP(4-) + coenzyme A(4-) + heptanoate => AMP(2-) + heptanoyl-CoA + diphosphate(3-) | cytosol | 6.2.1.3 | FGSG_01419 or FGSG_08543 | -
UF01578_C: acyl-CoA hydrolase (3.1.2.2|3.1.2.20) | heptanoyl-CoA + water => heptanoate + coenzyme A(4-) + H+ | cytosol | 3.1.2.2, 3.1.2.20 | FGSG_09692 | -
UF02348_C: long-chain-fatty-acid---CoA ligase (6.2.1.3) | ATP(4-) + coenzyme A(4-) + octanoate => AMP(2-) + octanoyl-CoA(4-) + diphosphate(3-) | cytosol | 6.2.1.3 | FGSG_01419 or FGSG_08543 | -
UF01586_C: acyl-CoA hydrolase (3.1.2.2|3.1.2.20) | water + octanoyl-CoA(4-) => coenzyme A(4-) + H+ + octanoate | cytosol | 3.1.2.2, 3.1.2.20 | FGSG_09692 | -
UF02349_C: long-chain-fatty-acid---CoA ligase (6.2.1.3) | ATP(4-) + coenzyme A(4-) + nonanoate => AMP(2-) + nonanoyl-CoA + diphosphate(3-) | cytosol | 6.2.1.3 | FGSG_01419 or FGSG_08543 | -
UF01579_C: acyl-CoA hydrolase (3.1.2.2|3.1.2.20) | nonanoyl-CoA + water => nonanoate + coenzyme A(4-) + H+ | cytosol | 3.1.2.2, 3.1.2.20 | FGSG_09692 | -
UF02278_c: Acetoacetate:CoA ligase (AMP-forming) (6.2.1.16) | acetoacetate + ATP(4-) + coenzyme A(4-) => acetoacetyl-CoA(4-) + AMP(2-) + diphosphate(3-) | cytosol | - | FGSG_04103 or FGSG_06090 | -
UF01549_c: acetyl-CoA hydrolase (3.1.2.1) | water + acetyl-CoA(4-) => acetate + coenzyme A(4-) + H+ | cytosol | - | FGSG_10865 | -
UF01583_C: long-chain fatty-acyl-CoA hydrolase (3.1.2.2|3.1.2.20) | water + myristoyl-CoA(4-) => coenzyme A(4-) + H+ + tetradecanoate | cytosol | 3.1.2.2, 3.1.2.20 | FGSG_09692 | -
UF01221_c: L-Isoleucine:2-oxoglutarate aminotransferase (2.6.1.42) | (S)-3-methyl-2-oxopentanoate + L-glutamate => 2-oxoglutarate + L-isoleucine zwitterion | cytosol | - | FGSG_00049 or XP_011328206.1 or FGSG_04570 | -
UF01230_c: L-Valine:2-oxoglutarate aminotransferase (2.6.1.6|2.6.1.42) | 3-methyl-2-oxobutanoate + L-glutamate => 2-oxoglutarate + L-valine zwitterion | cytosol | - | FGSG_00049 or XP_011328206.1 or FGSG_04570 | -
UF01137_C: (2.4.2.8|2.4.2.22) | 5-O-phosphonato-alpha-D-ribofuranosyl diphosphate(5-) + 9H-xanthine => diphosphate(3-) + 5'-xanthylate(2-) | cytosol | 2.4.2.8, 2.4.2.22 | XP_011320522.1 | -
UF01160_C: geranylgeranyl-diphosphate:geranylgeranyl-diphosphate geranylgeranyltransferase (15-cis-phytoene forming) (2.5.1.32) | 2 geranylgeranyl diphosphate(3-) => 15-cis-phytoene + 2 diphosphate(3-) | cytosol | 2.5.1.32 | FGSG_03066 | -
UF01235_C: 3-Hydroxy-L-kynurenine:2-oxoglutarate aminotransferase (2.6.1.7) (?) | 2-oxoadipate(2-) + 3-hydroxy-L-kynurenine <=> 4-(2-amino-3-hydroxyphenyl)-2,4-dioxobutanoate + L-2-aminoadipate(1-) | cytosol | 2.6.1.7 | FGSG_01560 | -
UF00540_C: (S)-2-amino-6-oxohexanoate:NADP+ oxidoreductase (ATP-forming) (1.2.1.95) | L-2-aminoadipate(1-) + ATP(4-) + H+ + NADPH(4-) => L-2-aminoadipate 6-semialdehyde + AMP(2-) + NADP(3-) + diphosphate(3-) | cytosol | 1.2.1.95 | FGSG_13878 | -
UF01242_C: chorismate:L-glutamine aminotransferase (second step) (2.6.1.85) | 4-amino-4-deoxychorismate(1-) + water => chorismate(2-) + ammonium | cytosol | 2.6.1.85 | FGSG_05195 | -
UF01267_C: dATP:D-glucosamine 6-phosphotransferase (2.7.1.1) | dATP(4-) + D-glucosamine(1+) => dADP(3-) + alpha-D-glucosamine 6-phosphate + H+ | cytosol | 2.7.1.1 | FGSG_13665 | -
UF01268_C: ITP:D-glucosamine 6-phosphotransferase (2.7.1.1) | D-glucosamine(1+) + ITP(4-) => alpha-D-glucosamine 6-phosphate + H+ + IDP(3-) | cytosol | 2.7.1.1 | FGSG_13665 | -
UF01269_C: ITP:D-mannose 6-phosphotransferase (2.7.1.1) | ITP(4-) + D-mannose => H+ + IDP(3-) + alpha-D-mannose 6-phosphate(2-) | cytosol | 2.7.1.1 | FGSG_13665 | -
UF01280_C: ATP:Sedoheptulose 7-phosphate 1-phosphotransferase (2.7.1.11) | CTP(4-) + sedoheptulose 7-phosphate(2-) => CDP(3-) + H+ + sedoheptulose 1,7-bisphosphate(4-) | cytosol | 2.7.1.11 | XP_011328270.1 | -
UF01339_C: (3.6.1.5) | dATP(4-) + 2 water => dAMP(2-) + 2 H+ + 2 diphosphate(3-) | cytosol | 3.6.1.5 | FGSG_04270 | -
UF01425_C: adenylate kinase (2.7.4.3) | dAMP(2-) + dATP(4-) => 2 dADP(3-) | cytosol | 2.7.4.3 | XP_011325672.1 | -
UF01483_M: (2.7.8.-) | CDP-diacylglycerol(2-) + phosphatidylglycerol(1-) => cardiolipin(2-) + CMP(2-) + H+ | mitochondrion | 2.7.8.- | - | -
UF02423_M: artificial | cardiolipin(2-) + 2 H+ => 1.3746 cardiolipin 1 g (monounsaturated) | mitochondrion | - | - | -
UF01499_M: Succinate--adipate CoA-transferase | adipate(2-) + succinyl-CoA <=> adipoyl-CoA(5-) + succinate(2-) | mitochondrion | 2.8.3.13 | FGSG_00600 | -
UF01515_L: sterol estarase (3.1.1.13) | episterol ester + water => 9xi-episterol + fatty acid | lipid particle | 3.1.1.13 | FGSG_07555 | -
UF01516_L: sterol estarase (3.1.1.13) | ergosteryl ester + water => ergosterol + fatty acid | lipid particle | 3.1.1.13 | FGSG_07555 | -
UF01517_L: sterol estarase (3.1.1.13) | fecosterol ester + water => fatty acid + fecosterol | lipid particle | 3.1.1.13 | FGSG_07555 | -
UF01518_L: sterol estarase (3.1.1.13) | water + lanosteryl ester => fatty acid + lanosterol | lipid particle | 3.1.1.13 | FGSG_07555 | -
UF01520_L: sterol estarase (3.1.1.13) | water + zymosterol ester => fatty acid + zymosterol | lipid particle | 3.1.1.13 | FGSG_07555 | -
UF01535_C: phosphatidylcholine acylhydrolase (3.1.1.4|3.1.1.5) | 2 water + 1,2-diacyl-sn-glycero-3-phosphocholine => 2 fatty acid + sn-glycero-3-phosphocholine + H+ | cytosol | 3.1.1.4, 3.1.1.5, 3.1.1.32 | FGSG_01969 | -
UF02449_C: artificial | fatty acid => 0.1533 palmitate + 0.5665 (9Z)-hexadecenoate + 0.0184 stearate + 0.2503 (9Z)-oleate + 0.0115 tetradecanoate | cytosol | - | - | -
UF01577_C: acyl-CoA hydrolase (3.1.2.2|3.1.2.20) | pentanoyl-CoA(4-) + water => pentanoate + coenzyme A(4-) + H+ | cytosol | 3.1.2.2, 3.1.2.20 | FGSG_09692 | -
UF01594_X: acyl-CoA hydrolase (3.1.2.2|3.1.2.20) | water + hexanoyl-CoA(4-) => coenzyme A(4-) + H+ + hexanoate | peroxisome | 3.1.2.2, 3.1.2.20 | FGSG_09692 | -
UF02315_X: long-chain-fatty-acid:CoA ligase (AMP-forming) (6.2.1.3) | ATP(4-) + coenzyme A(4-) + (3Z)-octenoate => AMP(2-) + (3Z)-octenoyl-CoA + diphosphate(3-) | peroxisome | 6.2.1.3 | FGSG_01419 or FGSG_08543 | -
UF02322_X: long-chain-fatty-acid:CoA ligase (AMP-forming) (6.2.1.3) | ATP(4-) + coenzyme A(4-) + (9Z,12Z,15Z)-alpha-linolenate + 2 H+ => AMP(2-) + (9Z,12Z,15Z)-alpha-linolenoyl-CoA + diphosphate(3-) | peroxisome | 6.2.1.3 | FGSG_01419 or FGSG_08543 | -
UF02330_X: acyl-CoA hydrolase (3.1.2.2|3.1.2.20) | water + (9Z,12Z,15Z)-alpha-linolenoyl-CoA => coenzyme A(4-) + 3 H+ + (9Z,12Z,15Z)-alpha-linolenate | peroxisome | 3.1.2.2, 3.1.2.20 | FGSG_09692 | -
UF02325_X: long-chain-fatty-acid:CoA ligase (AMP-forming) (6.2.1.3) | ATP(4-) + coenzyme A(4-) + (9Z,12Z)-linoleate => AMP(2-) + (9Z,12Z)-linoleoyl-CoA + diphosphate(3-) | peroxisome | 6.2.1.3 | FGSG_01419 or FGSG_08543 | -
UF01592_X: acyl-CoA thioesterase (3.1.2.2|3.1.2.20) | water + (9Z,12Z)-linoleoyl-CoA => coenzyme A(4-) + H+ + (9Z,12Z)-linoleate | peroxisome | 3.1.2.2, 3.1.2.20 | FGSG_09692 | -
UF02328_X: long-chain-fatty-acid:CoA ligase (AMP-forming) (6.2.1.3) | ATP(4-) + coenzyme A(4-) + (9Z)-oleate => AMP(2-) + (9Z)-oleoyl-CoA + diphosphate(3-) + H+ | peroxisome | 6.2.1.3 | FGSG_01419 or FGSG_08543 | -
UF01591_X: oleoyl-CoA hydrolase (3.1.2.2|3.1.2.20) | water + (9Z)-oleoyl-CoA => coenzyme A(4-) + (9Z)-oleate | peroxisome | 3.1.2.2, 3.1.2.20 | FGSG_09692 | -
UF02335_X: long-chain-fatty-acid:CoA ligase (AMP-forming) (6.2.1.3) | ATP(4-) + coenzyme A(4-) + dodecanoate => AMP(2-) + dodecanoyl-CoA + diphosphate(3-) | peroxisome | 6.2.1.3 | FGSG_01419 or FGSG_08543 | -
UF01582_X: acyl-CoA hydrolase (3.1.2.2|3.1.2.20) | dodecanoyl-CoA + water => coenzyme A(4-) + dodecanoate + H+ | peroxisome | 3.1.2.2, 3.1.2.19, 3.1.2.20 | FGSG_09692 | -
UF02336_X: long-chain-fatty-acid:CoA ligase (AMP-forming) (6.2.1.3) | ATP(4-) + coenzyme A(4-) + tridecanoate => AMP(2-) + diphosphate(3-) + tridecanoyl-CoA | peroxisome | 6.2.1.3 | FGSG_01419 or FGSG_08543 | -
UF01575_X: acyl-CoA hydrolase (3.1.2.2|3.1.2.20) | tridecanoyl-CoA + water => tridecanoate + coenzyme A(4-) + H+ | peroxisome | 3.1.2.2, 3.1.2.20 | FGSG_09692 | -